One subsystem of 909952.3 (emmamglass/PATHGENN), a genome-scale metabolic model of Cutibacterium acnes 266: 13 reactions and 20 genes.
The model file names no subsystems; reactions are grouped by the subsystem or pathway that their identifiers have in BiGG, VMH, KEGG or MetaCyc, so a group may be only a fragment of its pathway.
Gene identifiers with a prefix, such as hyg:AUC43_09705, appear to be sequence matches in KEGG and can belong to other species.

- Caffeoyl-CoA + S-Adenosyl-L-methionine ⇌ Feruloyl-CoA + S-Adenosyl-homocysteine + H+ in the cytosol. Caffeoyl-CoA O-methyltransferase (EC 2.1.1.104), encoded by hyg:AUC43_09705.
- (5Z)-7-carboxy-3-oxohept-5-enoyl-CoA + CoA ⇌ 5-Carboxy-2-pentenoyl-CoA + Acetyl-CoA in the cytosol. 3-oxo-5,6-dehydrosuberyl-CoA thiolase (EC 2.3.1.16), encoded by nfa:NFA_41970.
- (3S)-3-Hydroxyadipyl-CoA ⇌ H2O + 5-Carboxy-2-pentenoyl-CoA in the cytosol. 2,3-Dehydroadipyl-Coa Hydratase (EC 4.2.1.17), encoded by dex:HWD60_13890 or pak:HMPREF0675_4955.
- 2-Oxepin-2(3H)-ylideneacetyl-CoA → 2-(1,2-Epoxy-1,2-dihydrophenyl)acetyl-CoA in the cytosol. 2-(1,2-Epoxy-1,2-Dihydrophenyl)Acetyl-Coa Isomerase (EC 5.3.3.18), encoded by nfa:NFA_41970.
- Phenethylamine + H2O + O2 → alpha-Tolualdehyde + NH3 + H2O2 in the cytosol. Aminephen-Rxn.P (EC 1.4.3.21, 1.4.3.4, 1.4.3.6), encoded by pak:HMPREF0675_3297.
- 2-Phenylacetamide + H2O + H+ ⇌ NH3 + PACT in the cytosol. 2-phenylacetamide amidohydrolase (EC 3.5.1.4), encoded by lagg:B0E33_10030 or bsed:DN745_04490 or paw:PAZ_c21420 or pac:PPA2054 or vei:Veis_0353.
- PACT + ATP + CoA → Phenylacetyl-CoA + PPi + AMP + 2 H+ in the cytosol. Phenylacetate-Coa Ligase (EC 6.2.1.30), encoded by dalk:DSCA_28400 or dba:Dbac_1405 or dwd:DSCW_47150.
- NADPH + O2 + H+ + Phenylacetyl-CoA → H2O + NADP + 2-(1,2-Epoxy-1,2-dihydrophenyl)acetyl-CoA in the cytosol. Phenylacetyl-Coa:Oxygen Oxidoreductase (1,2-Epoxidizing) (EC 1.14.13.149), encoded by far:ABE41_003835.
- Phenylpyruvate + L-Glutamate ⇌ L-Phenylalanine + 2-Oxoglutarate in the cytosol. Phenylalanine Transaminase (EC 2.6.1.1, 2.6.1.5, 2.6.1.57), encoded by pak:HMPREF0675_4214 or pac:PPA0034.
- (E)-Cinnamate + NADH + H+ ⇌ Phenylpropanoate + NAD in the cytosol. Phenylpropanoate:NAD+ delta2-oxidoreductase (EC 1.3.1.31), encoded by paw:PAZ_c16300.
- NADH + O2 + H+ + Phenylpropanoate → cis-3-(3-carboxyethyl)-3,5-cyclohexadiene-1,2-diol + NAD in the cytosol. 3-phenylpropanoate,NADH:oxygen oxidoreductase (2,3-hydroxylating) (EC 1.14.12.19), encoded by pak:HMPREF0675_4614 or pav:TIA2EST22_00700.
- NADH + O2 + H+ + (E)-Cinnamate → cis-3-(3-Carboxyethenyl)-3,5-cyclohexadiene-1,2-diol + NAD in the cytosol. trans-Cinnamate,NADH:oxygen oxidoreductase (2,3-hydroxylating) (EC 1.14.12.19), encoded by pak:HMPREF0675_4614 or pav:TIA2EST22_00700.
- Hippurate + H2O ⇌ Glycine + Benzoate in the cytosol. N-Benzoylglycine amidohydrolase (EC 3.5.1.32), encoded by pkc:PKB_3307.

Subsystem: Phenylalanine metabolism